aromatic biogenic amine degradation (bacteria) in an organism or community that the file does not name
Subsystem of GCA_025148125.1 (dienerlab/2026_strain_course), a genome-scale metabolic model of an organism or community that the file does not name. It holds 43 reactions and 5 genes.

- H2O + NADP + 2,5-Dioxopentanoate <-> 2 H+ + NADPH + 2-Oxoglutarate in the cytosol. 2,5-dioxopentanoate:NADP+ 5-oxidoreductase (EC 1.2.1.3), encoded by CP102267_1_2192 or CP102267_1_3533.
- H2O + NAD + Acetaldehyde -> 2 H+ + NADH + Acetate in the cytosol. Acetaldehyde:NAD+ oxidoreductase (EC 1.2.1.3), encoded by CP102267_1_2192 or CP102267_1_3533.
- 2 H+ + NADH + beta-Alanine <-> H2O + NAD + 3-Aminopropanal in the cytosol. 3-aminopropanal:NAD+ oxidoreductase (EC 1.2.1.3), encoded by CP102267_1_2192 or CP102267_1_3533.
- H2O + NAD + D-Glyceraldehyde -> 2 H+ + NADH + Glycerate in the cytosol. D-Glyceraldehyde:NAD+ oxidoreductase (EC 1.2.1.3), encoded by CP102267_1_2192 or CP102267_1_3533.
- H2O + NADP + 4-Aminobutanal -> 2 H+ + NADPH + GABA in the cytosol. 4-Aminobutyraldehyde:NAD+ oxidoreductase (EC 1.2.1.3), encoded by CP102267_1_2192 or CP102267_1_3533.
- H2O + O2 + Tryptamine -> H2O2 + NH3 + Indoleacetaldehyde in the cytosol. Tryptamine:oxygen oxidoreductase(deaminating)(flavin-containing) (EC 1.4.3.4), encoded by CP102267_1_1235 or CP102267_1_1589 or CP102267_1_3371.
- H2O + NAD + Indoleacetaldehyde <-> 2 H+ + NADH + Indoleacetate in the cytosol. Indole-3-acetaldehyde:NAD+ oxidoreductase (EC 1.2.1.3), encoded by CP102267_1_2192 or CP102267_1_3533.
- H2O + O2 + Tyramine -> H2O2 + NH3 + 4-Hydroxyphenylacetaldehyde in the cytosol. Tyramine:oxygen oxidoreductase(deaminating)(flavin-containing) (EC 1.4.3.4), encoded by CP102267_1_1235 or CP102267_1_1589 or CP102267_1_3371.
- H2O + O2 + Aminoacetone -> H2O2 + NH3 + 2-Oxopropanal in the cytosol. Aminoacetone:oxygen oxidoreductase(deaminating)(flavin-containing) (EC 1.4.3.4), encoded by CP102267_1_1235 or CP102267_1_1589 or CP102267_1_3371.
- H2O + NAD + 2-Oxopropanal -> 2 H+ + Pyruvate + NADH in the cytosol. ALDEHYDE DEHYDROGENASE (EC 1.2.1.3), encoded by CP102267_1_2192 or CP102267_1_3533.
- H2O + O2 + Arterenol -> H2O2 + NH3 + 3,4-Dihydroxymandelaldehyde in the cytosol. 4-[(1R)-2-Amino-1-hydroxyethyl]-1,2-benzenediol:oxygen oxidoreductase(deaminating)(flavin-containing) (EC 1.4.3.4), encoded by CP102267_1_1235 or CP102267_1_1589 or CP102267_1_3371.
- H2O + NAD + 3,4-Dihydroxymandelaldehyde <-> 2 H+ + NADH + Dihydroxymandelic acid in the cytosol. 3,4-Dihydroxymandelaldehyde:NAD+ oxidoreductase (EC 1.2.1.3), encoded by CP102267_1_2192 or CP102267_1_3533.
- H2O + NAD + 4-Aminobutanal -> 2 H+ + NADH + GABA in the cytosol. 4-aminobutanal:NAD+ 1-oxidoreductase (EC 1.2.1.3), encoded by CP102267_1_2192 or CP102267_1_3533.
- H2O + O2 + Phenethylamine -> H2O2 + NH3 + alpha-Tolualdehyde in the cytosol. Phenethylamine:oxygen oxidoreductase (deaminating) (EC 1.4.3.4), encoded by CP102267_1_1235 or CP102267_1_1589 or CP102267_1_3371.
- H2O + O2 + Serotonin -> H2O2 + NH3 + 5-Hydroxyindoleacetaldehyde in the cytosol. 5-Hydroxytryptamine:oxygen oxidoreductase(deaminating)(flavin-containing) (EC 1.4.3.4), encoded by CP102267_1_1235 or CP102267_1_1589 or CP102267_1_3371.
- H2O + NAD + 5-Hydroxyindoleacetaldehyde <-> 2 H+ + NADH + 5-Hydroxyindoleacetate in the cytosol. 5-Hydroxyindoleacetaldehyde:NAD+ oxidoreductase (EC 1.2.1.3), encoded by CP102267_1_2192 or CP102267_1_3533.
- H2O + O2 + L-Adrenaline -> H2O2 + Methanamine + 3,4-Dihydroxymandelaldehyde in the cytosol. 4-[(1R)-1-Hydroxy-2-(methylamino)ethyl]-1,2-benzenediol:oxygen oxidoreductase(deaminating)(flavin-containing) (EC 1.4.3.4), encoded by CP102267_1_1235 or CP102267_1_1589 or CP102267_1_3371.
- H2O + NAD + 2-Propyn-1-al <-> 2 H+ + NADH + Propynoate in the cytosol. 2-Propyn-1-al:NAD+ oxidoreductase (EC 1.2.1.3), encoded by CP102267_1_2192 or CP102267_1_3533.
- 2 H2O + NAD + Glucurone -> 3 H+ + NADH + D-Glucarate in the cytosol. D-Glucuronolactone:NAD+ oxidoreductase (EC 1.2.1.3), encoded by CP102267_1_2192 or CP102267_1_3533.
- H2O + NAD + 4-Trimethylammoniobutanal <-> 2 H+ + NADH + gamma-butyrobetaine in the cytosol. 4-Trimethylammoniobutanal:NAD+ 1-oxidoreductase (EC 1.2.1.3), encoded by CP102267_1_2192 or CP102267_1_3533.
- H2O + NAD + 3-Oxo-2-methylpropanoate <-> 2 H+ + NADH + Methylmalonate in the cytosol. (S)-Methylmalonate semialdehyde:NAD+ oxidoreductase (EC 1.2.1.3), encoded by CP102267_1_2192 or CP102267_1_3533.
- H2O + O2 + N-Acetylputrescine -> H2O2 + NH3 + N4-Acetylaminobutanal in the cytosol. N-Acetylputrescine:oxygen oxidoreductase(deaminating)(flavin-containing) (EC 1.4.3.4), encoded by CP102267_1_1235 or CP102267_1_1589 or CP102267_1_3371.
- H2O + NAD + N4-Acetylaminobutanal <-> 2 H+ + NADH + 4-Acetamidobutanoate in the cytosol. N4-Acetylaminobutanal:NAD+ oxidoreductase (EC 1.2.1.3), encoded by CP102267_1_2192 or CP102267_1_3533.
- H2O + NAD + Imidazole acetaldehyde <-> 2 H+ + NADH + 4-Imidazoleacetate in the cytosol. Imidazole acetaldehyde:NAD+ oxidoreductase (EC 1.2.1.3), encoded by CP102267_1_2192 or CP102267_1_3533.
- H2O + O2 + Dopamine -> H2O2 + NH3 + Protocatechuatealdehyde in the cytosol. 4-(2-Aminoethyl)-1,2-benzenediol:oxygen oxidoreductase(deaminating)(flavin-containing) (EC 1.4.3.4), encoded by CP102267_1_1235 or CP102267_1_1589 or CP102267_1_3371.
- H2O + NAD + Protocatechuatealdehyde <-> 2 H+ + NADH + Homoprotocatechuate in the cytosol. 3,4-Dihydroxyphenylacetaldehyde:NAD+ oxidoreductase (EC 1.2.1.3), encoded by CP102267_1_2192 or CP102267_1_3533.
- H2O + NAD + 3alpha,7alpha-Dihydroxy-5beta-cholestan-26-al <-> 2 H+ + NADH + 3alpha,7alpha-Dihydroxy-5beta-cholestanate in the cytosol. 3alpha,7alpha-Dihydroxy-5beta-cholestan-26-al:NAD+ oxidoreductase (EC 1.2.1.3), encoded by CP102267_1_2192 or CP102267_1_3533.
- H2O + O2 + 3-Methylhistamine -> H2O2 + NH3 + Methylimidazoleacetaldehyde in the cytosol. N-Methylhistamine:oxygen oxidoreductase (deaminating) (copper-containing) (EC 1.4.3.4), encoded by CP102267_1_1235 or CP102267_1_1589 or CP102267_1_3371.
- H2O + O2 + 3-Methoxytyramine -> H2O2 + NH3 + 3-Methoxy-4-hydroxyphenylacetaldehyde in the cytosol. 3-Methoxytyramine:oxygen oxidoreductase (deaminating) (copper-containing) (EC 1.4.3.4), encoded by CP102267_1_1235 or CP102267_1_1589 or CP102267_1_3371.
- H2O + O2 + L-Normetanephrine -> H2O2 + NH3 + 3-Methoxy-4-hydroxyphenylglycolaldehyde in the cytosol. L-Normetanephrine:oxygen oxidoreductase (deaminating) (copper-containing) (EC 1.4.3.4), encoded by CP102267_1_1235 or CP102267_1_1589 or CP102267_1_3371.
- H2O + NAD + 3-Methoxy-4-hydroxyphenylglycolaldehyde <-> 2 H+ + NADH + Vanillylmandelic acid in the cytosol. 3-Methoxy-4-hydroxyphenylglycolaldehyde:NAD+ oxidoreductase (EC 1.2.1.3), encoded by CP102267_1_2192 or CP102267_1_3533.
- H2O + O2 + L-Metanephrine -> H2O2 + Methanamine + 3-Methoxy-4-hydroxyphenylglycolaldehyde in the cytosol. L-Metanephrine:oxygen oxidoreductase (deaminating) (flavin-containing) (EC 1.4.3.4), encoded by CP102267_1_1235 or CP102267_1_1589 or CP102267_1_3371.
- O2 + 3-Hydroxykynurenamine -> H2O2 + NH3 + Quinoline-4,8-diol in the cytosol. 3-Hydroxykynurenamine:oxygen oxidoreductase(deaminating)(flavin-containing) (EC 1.4.3.4), encoded by CP102267_1_1235 or CP102267_1_1589 or CP102267_1_3371.
- O2 + 5-Hydroxykynurenamine -> H2O2 + NH3 + Quinoline-4,6-diol in the cytosol. 5-Hydroxykynurenamine:oxygen oxidoreductase(deaminating)(flavin-containing) (EC 1.4.3.4), encoded by CP102267_1_1235 or CP102267_1_1589 or CP102267_1_3371.
- H2O + NAD + 2-Chloroethanal <-> 2 H+ + NADH + Chloroacetic acid in the cytosol. Chloroacetaldehyde:NAD+ oxidoreductase (EC 1.2.1.3), encoded by CP102267_1_3533.
- H2O + NAD + Perillaldehyde <-> 2 H+ + NADH + Perillic acid in the cytosol. Aldehyde:NAD+ oxidoreductase (EC 1.2.1.3), encoded by CP102267_1_2192 or CP102267_1_3533.
- H2O + NAD + octanal <-> 2 H+ + NADH + octanoate in the cytosol. 1-octanal dehydrogenase (NAD+) (EC 1.2.1.3), encoded by CP102267_1_2192 or CP102267_1_3533.
- H2O + NAD + 1-Octanal <-> 2 H+ + NADH + octanoate in the cytosol. fatty aldehyde dehydrogenase (EC 1.2.1.3), encoded by CP102267_1_2192 or CP102267_1_3533.
- H2O + O2 + Didemethylcitalopram -> H2O2 + NH3 + Citalopram aldehyde in the cytosol. didemethylcitalopram:oxygen oxidoreductase(deaminating)(flavin-containing) (EC 1.4.3.4), encoded by CP102267_1_1235 or CP102267_1_1589 or CP102267_1_3371.
- H2O + O2 + Citalopram -> H2O2 + Citalopram aldehyde + (CH3)2NH in the cytosol. Citalopram:oxygen oxidoreductase(deaminating)(flavin-containing) (EC 1.4.3.4), encoded by CP102267_1_1235 or CP102267_1_1589 or CP102267_1_3371.
- H2O + O2 + Demethylcitalopram -> H2O2 + Methanamine + Citalopram aldehyde in the cytosol. Demethylcitalopram:oxygen oxidoreductase(deaminating)(flavin-containing) (EC 1.4.3.4), encoded by CP102267_1_1235 or CP102267_1_1589 or CP102267_1_3371.
- H2O + NADP + Acetaldehyde -> 2 H+ + NADPH + Acetate in the cytosol. aldehyde dehydrogenase, putative / antiquitin, putative (EC 1.2.1.3), encoded by CP102267_1_2192 or CP102267_1_3533.
- H2O + NAD + 3-Butyn-1-al <-> 2 H+ + NADH + 3-Butynoate in the cytosol. 3-Butyn-1-al:NAD+ oxidoreductase (EC 1.2.1.3), encoded by CP102267_1_2192 or CP102267_1_3533.

Genes: CP102267_1_2192, CP102267_1_3533, CP102267_1_1235, CP102267_1_1589, CP102267_1_3371